AGORA2 Corynebacterium kroppenstedtii DSM 44385: Folate metabolism
Organism: Corynebacterium kroppenstedtii DSM 44385
30 reactions and 22 genes.

1. 4-amino-4-deoxychorismate synthase, EC 2.6.1.85
   chorismate + L-glutamine => 4-amino-4-deoxychorismate + L-glutamate  (cytosol)
   Genes: 645127.4.131_21.peg or 645127.4.534_22.peg

2. 4-aminobenzoate synthase, EC 4.1.3.38
   4-amino-4-deoxychorismate => 4-Aminobenzoate + H+ + Pyruvate  (cytosol)
   Genes: 645127.4.402.peg

3. dihydropteroate synthase, EC 2.5.1.15
   2-Amino-4-hydroxy-6-hydroxymethyl-7,8-dihydropteridine + 4-Aminobenzoate => Dihydropteroate + H2O  (cytosol)
   Genes: g.2752.peg.590

4. dihydrofolate synthase, EC 6.3.2.12
   ATP + Dihydropteroate + L-glutamate => ADP + 7,8-Dihydrofolate + H+ + phosphate  (cytosol)
   Genes: 645127.4.1403_11_19.peg

5. dihydrofolate reductase, EC 1.5.1.3
   7,8-Dihydrofolate + NADP+ <=> Folate + NADPH  (cytosol)
   Genes: g.2752.peg.1734

6. Dihydrofolate Reductase, EC 1.5.1.3
   7,8-Dihydrofolate + H+ + NADPH <=> NADP+ + 5,6,7,8-Tetrahydrofolate  (cytosol)
   Genes: 645127.4.476_12.peg

7. Folylpolyglutamate Synthetase, EC 6.3.2.17
   ATP + 4 L-glutamate + 5,6,7,8-Tetrahydrofolate => pentaglutamyl folate (THF) + ADP + 3 H2O + H+ + phosphate  (cytosol)
   Genes: 645127.4.peg.1403

8. TetrahydrofolateL-glutamate gamma-ligase (ADP-forming), EC 6.3.2.17
   ATP + L-glutamate + 5,6,7,8-Tetrahydrofolate => ADP + H+ + phosphate + Tetrahydrofolyl-[Glu](2)  (cytosol)
   Genes: 645127.4.1403_11_19.peg

9. Formate-Tetrahydrofolate Ligase, EC 6.3.2.17
   ATP + Formate + 5,6,7,8-Tetrahydrofolate => 10-Formyltetrahydrofolate + ADP + phosphate  (cytosol)
   Genes: g.2752.peg.1124

10. Folylpolyglutamate Synthetase (10Fthf), EC 6.3.2.17
   10-Formyltetrahydrofolate + ATP + 4 L-glutamate => 10-formyltetrahydrofolate-[Glu](5) + ADP + 3 H2O + H+ + phosphate  (cytosol)
   Genes: g.2752.peg.705 and g.2752.peg.705

11. Methenyltetrahydrofolate Cyclohydrolase, EC 3.5.4.9
   H2O + 5,10-Methenyltetrahydrofolate <=> 10-Formyltetrahydrofolate + H+  (cytosol)
   Genes: g.2752.peg.1124 or (g.2752.peg.345 and g.2752.peg.345)

12. Glutamate formiminotransferase (EC 2.1.2.5) @ Glutamate formyltransferase
   5-Formiminotetrahydrofolate + L-glutamate <=> N-Formimidoyl-L-glutamate + H+ + 5,6,7,8-Tetrahydrofolate  (cytosol)
   Genes: g.2752.peg.739

13. Glycine Cleavage System, EC 2.1.2.10
   Glycine + NAD+ + 5,6,7,8-Tetrahydrofolate => CO2 + 5,10-Methylenetetrahydrofolate + NADH + Ammonium  (cytosol)
   Genes: g.2752.peg.1920

14. methylenetetrahydrofolate reductase NADPH2, EC 1.5.1.20
   5-Methyltetrahydrofolate + NADP+ <=> 2 H+ + 5,10-Methylenetetrahydrofolate + NADPH  (cytosol)
   Genes: g.2752.peg.1925

15. Methylenetetrahydrofolate Dehydrogenase (NADP), EC 1.5.1.5
   5,10-Methylenetetrahydrofolate + NADP+ <=> 5,10-Methenyltetrahydrofolate + NADPH  (cytosol)
   Genes: g.2752.peg.345 and g.2752.peg.345

16. aminomethyltransferase
   5-formyltetrahydrofolate(2-) + H+ <=> H2O + 5,10-Methenyltetrahydrofolate  (cytosol)
   Genes: g.2752.peg.1920

17. dihydropteroate synthase, EC 2.5.1.15
   4-Aminobenzoate + 6-hydroxymethyl-dihydropterin pyrophosphate => Dihydropteroate + Diphosphate  (cytosol)
   Genes: 645127.4.peg.1704

18. dihydropteroate synthase, EC 2.5.1.15
   2-Amino-4-hydroxy-6-hydroxymethyl-7,8-dihydropteridine diphosphate + 4-Aminobenzoate => Dihydropteroate + Diphosphate  (cytosol)
   Genes: 645127.4.1704.peg

19. Meso-diaminopimelate D-dehydrogenase, EC 1.4.1.16
   meso-2,6-Diaminoheptanedioate + H2O + NADP+ <=> H+ + L-2-Amino-6-oxopimelate + NADPH + Ammonium  (cytosol)
   Genes: 645127.4.1328.peg

20. Dihydroneopterin triphosphate pyrophosphatase, EC 3.6.1.-
   7,8-dihydroneopterin 3-triphosphate(4-) + H2O => Dihydroneopterin monophosphate + H+ + Diphosphate  (cytosol)

21. Dihydroneopterin monophosphate dephosphorylase, EC 3.6.1.-
   Dihydroneopterin monophosphate + H2O => Dihydroneopterin + phosphate  (cytosol)

22. dihydroneopterin aldolase, EC 4.1.2.25
   Dihydroneopterin => 2-Amino-4-hydroxy-6-hydroxymethyl-7,8-dihydropteridine + glycolaldehyde  (cytosol)
   Genes: 645127.4.1703_7.peg

23. 2-amino-4-hydroxy-6-hydroxymethyldihydropteridine diphosphokinase, EC 2.7.6.3
   2-Amino-4-hydroxy-6-hydroxymethyl-7,8-dihydropteridine + ATP => 2-Amino-4-hydroxy-6-hydroxymethyl-7,8-dihydropteridine diphosphate + AMP + H+  (cytosol)
   Genes: 645127.4.1703_7.peg

24. dihydroneopterin aldolase, EC 4.1.2.25
   Dihydroneopterin => 6-hydroxymethyl dihydropterin + glycolaldehyde  (cytosol)
   Genes: 645127.4.peg.1703

25. 6-hydroxymethyl-dihydropterin pyrophosphokinase, EC 2.7.6.3
   6-hydroxymethyl dihydropterin + ATP => 6-hydroxymethyl-dihydropterin pyrophosphate + AMP + H+  (cytosol)
   Genes: 645127.4.peg.1703

26. 5-Formethyltetrahydrofolate Cyclo-Ligase, EC 6.3.3.2
   5-formyltetrahydrofolate(2-) + ATP => ADP + 5,10-Methenyltetrahydrofolate + phosphate  (cytosol)
   Genes: g.2752.peg.1259 or g.2752.peg.2154

27. GTP 7, 8-8, 9-Dihydrolase, EC 3.5.4.16
   GTP + H2O => Formamidopyrimidine nucleoside triphosphate  (cytosol)
   Genes: g.2752.peg.110

28. Formamidopyrimidine Nucleoside Triphosphate 7, 8-8, 9-Dihydrolase, EC 3.5.4.16
   Formamidopyrimidine nucleoside triphosphate + H2O => 2,5-Diaminopyrimidine nucleoside triphosphate + Formate + H+  (cytosol)
   Genes: g.2752.peg.110

29. GTP 7, 8-8, 9-Dihydrolase, EC 3.5.4.16
   2,5-Diaminopyrimidine nucleoside triphosphate => 2,5-Diamino-6-(5-triphosphoryl-3,4-trihydroxy-2-oxopentyl)- amino-4-oxopyrimidine  (cytosol)
   Genes: g.2752.peg.110

30. 2-Amino-4-Hydroxy-6- (Erythro-1, 2, 3-Trihydroxypropyl) Dihydropteridine Triphosphate 7, 8-8, 9-Dihydrolase, EC 3.5.4.16
   7,8-dihydroneopterin 3-triphosphate(4-) + H2O => 2,5-Diamino-6-(5-triphosphoryl-3,4-trihydroxy-2-oxopentyl)- amino-4-oxopyrimidine  (cytosol)
   Genes: g.2752.peg.110